One subsystem of C_symbiosum (DriesClose/Validation-PaRMMoSaHN), a genome-scale metabolic model of an organism or community that the file does not name: 8 reactions and 6 genes.

reaction | equation | compartment | EC | gene rule | PMID
L-Aspartate:2-oxoglutarate aminotransferase | 2-Oxoglutarate + L-Aspartate <=> L-Glutamate + Oxaloacetate | cytosol | 2.6.1.1 | NOEMGP_12130 or NOEMGP_17970 or NOEMGP_22015 | -
L-Phenylalanine:2-oxoglutarate aminotransferase | 2-Oxoglutarate + L-Phenylalanine <=> L-Glutamate + Phenylpyruvate | cytosol | 2.6.1.1, 2.6.1.57, 2.6.1.27 | NOEMGP_12130 or NOEMGP_17970 or NOEMGP_18415 or NOEMGP_22015 | -
L-Tyrosine:2-oxoglutarate aminotransferase | 2-Oxoglutarate + L-Tyrosine <=> L-Glutamate + p-hydroxyphenylpyruvate | cytosol | 2.6.1.1 | NOEMGP_12130 or NOEMGP_17970 or NOEMGP_18415 or NOEMGP_22015 | -
L-Cysteine:2-oxoglutarate aminotransferase | 2-Oxoglutarate + L-Cysteine <=> L-Glutamate + Mercaptopyruvate | cytosol | 2.6.1.1 | NOEMGP_12130 or NOEMGP_17970 or NOEMGP_22015 | -
L-Cysteate:2-oxoglutarate aminotransferase | 2-Oxoglutarate + L-Cysteate <=> L-Glutamate + 3-Sulfopyruvate | cytosol | 2.6.1.1 | NOEMGP_12130 or NOEMGP_17970 or NOEMGP_22015 | -
3-Sulfino-L-alanine:2-oxoglutarate aminotransferase | 2-Oxoglutarate + 3-Sulfinoalanine <=> L-Glutamate + 3-Sulfinopyruvate | cytosol | 2.6.1.1 | NOEMGP_12130 or NOEMGP_17970 or NOEMGP_22015 | -
L-erythro-4-Hydroxyglutamate:2-oxoglutarate aminotransferase | 2-Oxoglutarate + (2S,4R)-2-amino-4-hydroxypentanedioate <=> L-Glutamate + (2R)-2-hydroxy-4-oxopentanedioate | cytosol | 2.6.1.1 | NOEMGP_10650 or NOEMGP_12130 or NOEMGP_17970 or NOEMGP_22015 | -
L-cysteate bisulfite-lyase (deaminating) | H2O + L-Cysteate => Pyruvate + NH3 + Sulfite | cytosol | 4.4.1.25 | NOEMGP_13255 | -

Genes: NOEMGP_12130, NOEMGP_17970, NOEMGP_22015, NOEMGP_18415, NOEMGP_13255, NOEMGP_10650

Subsystem: sulfolactate degradation III